1896981.0 (lanl/friendlyNets): genome-scale metabolic model of Clostridium sp. 28_17
File 1896981.0.xml in the GitHub repository lanl/friendlyNets.

The model has 665 reactions, 714 metabolites and 230 genes. Metabolites by compartment: cytosol 632, extracellular space 82.
The model file names no subsystems; reactions are grouped by the subsystem or pathway that their identifiers have in BiGG, VMH, KEGG or MetaCyc, so a group may be only a fragment of its pathway.

Subsystems (reactions, genes):
- Reactions with no subsystem: 208, 137
- Transport: 86, 12
- Exchange and demand reactions: 85, 0
- Fatty acid biosynthesis: 31, 12
- Purine metabolism: 30, 16
- Pyrimidine metabolism: 28, 11
- Terpenoid backbone biosynthesis: 15, 2
- Porphyrin and chlorophyll metabolism: 14, 1
- Glycine, serine and threonine metabolism: 10, 3
- Glycolysis / Gluconeogenesis: 10, 13
- Ubiquinone and other terpenoid-quinone biosynthesis: 10, 0
- biotin biosynthesis I: 9, 4
- Amino sugar and nucleotide sugar metabolism: 7, 9
- Peptidoglycan biosynthesis: 6, 4
- One carbon pool by folate: 6, 3
- Alanine, aspartate and glutamate metabolism: 6, 2
- Biotin metabolism: 6, 1
- Cysteine and methionine metabolism: 5, 3
- Lysine biosynthesis: 5, 4
- Glycerophospholipid metabolism: 5, 2
- Propanoate metabolism: 5, 8
- Nicotinate and nicotinamide metabolism: 4, 1
- Fructose and mannose metabolism: 3, 2
- Carbon fixation in photosynthetic organisms: 3, 3
- Pentose phosphate pathway: 3, 3
- D-Glutamine and D-glutamate metabolism: 3, 3
- Citrate cycle (TCA cycle): 3, 0
- ubiquinol-8 biosynthesis (eukaryotic): 3, 0
- glycine biosynthesis II: 3, 0
- Methane metabolism: 2, 2
- Taurine and hypotaurine metabolism: 2, 3
- Galactose metabolism: 2, 2
- D-Alanine metabolism: 2, 2
- Thiamine metabolism: 2, 1
- long-chain fatty acid activation: 2, 3
- superpathway of chorismate metabolism: 2, 0
- Riboflavin metabolism: 2, 0
- glycine betaine biosynthesis IV (from glycine): 2, 0
- UDP-N-acetylmuramoyl-pentapeptide biosynthesis III (meso-diaminopimelate containing): 2, 0
- L-methionine biosynthesis I: 2, 0
- (aminomethyl)phosphonate degradation: 1, 1
- Histidine metabolism: 1, 1
- Phenylalanine metabolism: 1, 1
- Starch and sucrose metabolism: 1, 1
- Aminoacyl-tRNA biosynthesis: 1, 1
- rubber biosynthesis: 1, 1
- Pantothenate and CoA biosynthesis: 1, 1
- Glutathione metabolism: 1, 3
- Butanoate metabolism: 1, 3
- Sulfur metabolism: 1, 1
- enterobacterial common antigen biosynthesis: 1, 1
- Glycerolipid metabolism: 1, 1
- Lipopolysaccharide biosynthesis: 1, 1
- 9-decynoate biosynthesis: 1, 1
- sedoheptulose bisphosphate bypass: 1, 1
- Pyruvate metabolism: 1, 1
- methylerythritol phosphate pathway I: 1, 1
- glycogen degradation I: 1, 1
- Nitrogen metabolism: 1, 0
- Arginine and proline metabolism: 1, 0
- Lysine degradation: 1, 0
- Valine, leucine and isoleucine biosynthesis: 1, 0
- Tryptophan metabolism: 1, 0
- L-lysine degradation VII: 1, 0
- poly(ribitol phosphate) wall teichoic acid biosynthesis I (B. subtilis): 1, 0
- choline-O-sulfate degradation: 1, 0
- trehalose biosynthesis I: 1, 0
- pyridoxal 5'-phosphate biosynthesis II: 1, 0
- mixed acid fermentation: 1, 0
- L-cysteine degradation II: 1, 0
- ATP biosynthesis: 1, 0

Biomass reaction biomass: 0.00719528 Siroheme + 0.00719528 Calomide + 0.00719528 Mn2+ + 0.00719528 FAD + 0.0544956 L-Tryptophan + 0.00309563 glycerol teichoic acid (n=45), linked, unsubstituted + 0.0251172 Phosphatidylglycerol dioctadecanoyl + 0.00719528 Sulfate + 0.00309563 Stearoyllipoteichoic acid (n=24), linked, glucose substituted + 0.0251172 phosphatidylethanolamine dioctadecanoyl + 0.00719528 Fe2+ + 0.193398 L-Arginine + 0.00719528 Heme + 0.00719528 Putrescine + 0.0251172 Stearoylcardiolipin (B. subtilis) + 0.00719528 Spermidine + 0.00719528 TPP + 0.00309563 glycerol teichoic acid (n=45), linked, D-ala substituted + 0.00309563 tcam + 0.00719528 FMN + 0.00719528 Ca2+ + 0.00719528 GSH + 0.00719528 Zn2+ + 0.307716 L-Valine + 0.00309563 Stearoyllipoteichoic acid (n=24), linked, D-alanine substituted + 0.00719528 Cl- + 0.00719528 Riboflavin + 0.270429 L-Isoleucine + 0.00719528 5-Methyltetrahydrofolate + 0.323695 L-Lysine + 0.00309563 glycerol teichoic acid (n=45), linked, glucose substituted + 0.00719528 Pyridoxal phosphate + 0.00719528 2-Demethylmenaquinone 8 + 0.0116907 dGTP + 0.00719528 S-Adenosyl-L-methionine + 0.409331 Glycine + 0.176189 L-Phenylalanine + RNA transcription + Protein biosynthesis + 0.161028 L-Proline + 0.00719528 Tetrahydrofolate + 0.0151845 TTP + 0.0424026 GTP + 0.11104 L-Tyrosine + 0.186842 L-Threonine + 0.00309563 Stearoyllipoteichoic acid (n=24), linked, unsubstituted + 0.267561 L-Alanine + 0.0261242 CTP + 0.261005 L-Glutamine + 41.2914 ATP + 0.00719528 NADP + 0.056954 L-Cysteine + 0.00719528 BIOT + 0.34746 L-Leucine + 0.00719528 UDP-N-acetylglucosamine + 0.00719528 CoA + 0.00719528 ACP + 0.00309563 Stearoyllipoteichoic acid (n=24), linked, N-acetyl-D-glucosamine + 0.148326 L-Aspartate + 0.00719528 Mg + 0.00309563 Bactoprenyl diphosphate + 0.00719528 NAD + DNA replication + 0.261005 L-Glutamate + 0.00309563 Peptidoglycan polymer (n subunits) + 0.0151845 dATP + 0.00719528 K+ + 0.216753 L-Serine + 0.00719528 Menaquinone 8 + 0.148326 L-Asparagine + 41.257 H+ + 0.0819482 L-Histidine + 0.113498 L-Methionine + 0.0116907 dCTP + 0.0282247 UTP + 0.00719528 fe3 + 0.00719528 10-Formyltetrahydrofolate + 0.00719528 Ubiquinone-8 + 0.00719528 Co2+ + 0.00719528 Cu2+ => 0.00719528 Cobinamide + 0.00719528 Dimethylbenzimidazole + Biomass + 41.2498 Phosphate + 0.00719528 apo-ACP + 41.257 ADP + 0.0123825 Peptidoglycan polymer (n-1 subunits) + 45.354 H2O + 0.184897 PPi